Gut microbiome atlas model msp_0212: Steroid hormone biosynthesis
Organism: Dialister invisus (metagenomic species pangenome msp_0212)
6 reactions.
The model file names no subsystems; reactions are grouped by the subsystem or pathway that their identifiers have in BiGG, VMH, KEGG or MetaCyc, so a group may be only a fragment of its pathway.

- S-Adenosyl-L-methionine + 2-Hydroxyestrone => S-Adenosyl-homocysteine + H+ + 2-Methoxyestrone in the cytosol. rxn03258 (EC 2.1.1.6), no gene assigned.
- S-Adenosyl-L-methionine + 2-OH-Estradiol => S-Adenosyl-homocysteine + H+ + 2-Methoxyestradiol-17beta in the cytosol. rxn03260 (EC 2.1.1.-), no gene assigned.
- NADH + H+ + Urocortisone => NAD + Cortolone in the cytosol. Cortolone:NAD+ oxidoreductase (EC 1.1.1.53), no gene assigned.
- NADH + H+ + Urocortisol => NAD + Cortol in the cytosol. Cortol:NAD+ oxidoreductase (EC 1.1.1.53), no gene assigned.
- NADH + H+ + 5beta-Pregnane-3alpha,21-diol-11,20-dione => NAD + 3alpha,20alpha,21-Trihydroxy-5beta-pregnane-11-one in the cytosol. 3alpha,20alpha,21-Trihydroxy-5beta-pregnane-11-one:NAD+ (EC 1.1.1.53), no gene assigned.
- NADH + H+ + 3alpha-Hydroxy-5beta-pregnane-20-one => NAD + Diol in the cytosol. Pregnanediol:NAD+ oxidoreductase (EC 1.1.1.53), no gene assigned.